sbicolor_plastidial_model_noOrganellar_duplicated (samseaver/omic_amn_mm): chlorophyll a biosynthesis II
Organism: an organism or community that the file does not name
4 reactions and 1 gene.
The model file names no subsystems; reactions are grouped by the subsystem or pathway that their identifiers have in BiGG, VMH, KEGG or MetaCyc, so a group may be only a fragment of its pathway.

reaction | equation | compartment | EC | gene rule | PMID
rxn24358_d0: RXN-7664 | GG-chl a + NADPH + H+ -> dihydroGG-chl a + NADP | d0 | 1.3.1.- | Sobic.004G238500 | -
rxn24360_d0: RXN-7665 | NADPH + H+ + dihydroGG-chl a -> tetrahydroGG-chl a + NADP | d0 | 1.3.1.- | Sobic.004G238500 | -
rxn24362_d0_f: RXN-7666 | NADPH + H+ + tetrahydroGG-chl a -> Chlorophyll a + NADP | d0 | 1.3.1.- | Sobic.004G238500 | -
rxn24362_d0_r: RXN-7666 | Chlorophyll a + NADP -> NADPH + H+ + tetrahydroGG-chl a | d0 | 1.3.1.- | - | -